Lactobacillus brevis strain BDGP6 (Tjmoutinho/Lactobacillus), a genome-scale metabolic model of Levilactobacillus brevis: subsystems with one or two reactions
The model file names no subsystems; reactions are grouped by the subsystem or pathway that their identifiers have in BiGG, VMH, KEGG or MetaCyc, so a group may be only a fragment of its pathway.

Biosynthesis of siderophore group nonribosomal peptides
- H2O + Isochorismate → Pyruvate + 2,3-Dihydroxy-2,3-dihydrobenzoate in the cytosol. Isochorismate pyruvate-hydrolase (EC 3.3.2.1), encoded by 1580_._171_._peg_._584.

S-adenosyl-L-methionine cycle I
- S-Ribosylhomocysteine → Homocysteine + 4-5-dihydroxy-2-3-pentanedione in the cytosol. S-ribosylhomocysteine lyase (EC 4.4.1.21), encoded by 1580_._171_._peg_._1408.

Methane metabolism
- D-arabino-6-Phospho-hex-3-ulose ⇌ D-fructose-6-phosphate in the cytosol. D-arabino-hex-3-ulose-6-phosphate isomerase (EC 5.3.1.27), encoded by 1580_._171_._peg_._1297 or 1580_._171_._peg_._1578.
- ATP + D-fructose-6-phosphate ⇌ ADP + H+ + D-fructose-1,6-bisphosphate in the cytosol. ATP:D-fructose-6-phosphate 1-phosphotransferase (EC 2.7.1.11), encoded by 1580_._171_._peg_._2654 or 1580_._171_._peg_._2835.

superpathway of (Kdo)2-lipid A biosynthesis
- D-Arabinose5-phosphate ⇌ D-Ribulose5-phosphate in the cytosol. D-arabinose-5-phosphate aldose-ketose-isomerase (EC 5.3.1.13), encoded by 1580_._171_._peg_._1425 or 1580_._171_._peg_._1647 or 1580_._171_._peg_._1648.

(aminomethyl)phosphonate degradation
- H2O + PPi → 2 Phosphate + H+ in the cytosol. diphosphate phosphohydrolase (EC 3.6.1.1), encoded by 1580_._171_._peg_._445.

Phosphonate and phosphinate metabolism
- CTP + Ciliatine ⇌ PPi + H+ + CMPciliatine in the cytosol. CTP:ethanolamine-phosphate cytidylyltransferase (EC 2.7.7.14), encoded by 1580_._171_._peg_._694.

Ascorbate and aldarate metabolism
- D-Mucic acid → H2O + 5-Dehydro-4-deoxy-D-glucarate in the cytosol. galactarate hydro-lyase (5-dehydro-4-deoxy-D-glucarate-forming) (EC 4.2.1.42), encoded by 1580_._171_._peg_._2727 or 1580_._171_._peg_._2730.
- Phosphate + H+ + GDP-L-galactose ⇌ GDP + L-Galactose 1-phosphate in the cytosol. rxn07493 (EC 2.7.7.-, 2.7.7.69), encoded by 1580_._171_._peg_._417.

2-deoxy-D-glucose 6-phosphate degradation
- NAD + 2-Deoxy-D-gluconate ⇌ NADH + H+ + 3-Dehydro-2-deoxy-D-gluconate in the cytosol. 2-deoxy-D-gluconate 3-dehydrogenase (EC 1.1.1.125), encoded by 1580_._171_._peg_._1424 or 1580_._171_._peg_._1673.

Inositol phosphate metabolism
- H2O + Inositol 1-phosphate → Phosphate + L-Inositol in the cytosol. 1D-myo-Inositol 1-phosphate phosphohydrolase (EC 3.1.3.25), encoded by 1580_._171_._peg_._122.
- H2O + Inositol 4-phosphate → Phosphate + L-Inositol in the cytosol. 1D-myo-Inositol 4-phosphate phosphohydrolase (EC 3.1.3.25), encoded by 1580_._171_._peg_._122.

pyruvate fermentation to opines
- H2O + NAD + beta-Alanopine ⇌ NADH + Pyruvate + H+ + beta-Alanine in the cytosol. N-(D-1-carboxyethyl)-beta-alanine:NAD+ oxidoreductase (beta-alanine-forming) (EC 1.5.1.26), encoded by 1580_._171_._peg_._420.

Phenylalanine metabolism
- NAD + CoA + Acetaldehyde ⇌ NADH + Acetyl-CoA + H+ in the cytosol. acetaldehyde:NAD+ oxidoreductase (CoA-acetylating) (EC 1.2.1.10), encoded by 1580_._171_._peg_._1660.
- NAD + 4 H+ + (3S)-3-Hydroxyadipyl-CoA ⇌ NADH + 3-Oxoadipyl-CoA in the cytosol. (S)-3-hydroxyacyl-CoA:NAD+ oxidoreductase (EC 1.1.1.157, 1.1.1.35), encoded by 1580_._171_._peg_._1132 or 1580_._171_._peg_._1132.

L-proline biosynthesis II (from arginine)
- H2O + 2 H+ + Citrulline ⇌ CO2 + NH3 + Ornithine in the cytosol. L-Citrulline N5-carbamoyldihydrolase (EC 3.5.1.20), encoded by 1580_._171_._peg_._2046 or 1580_._171_._peg_._2310 or 1580_._171_._peg_._2474.

poly(ribitol phosphate) wall teichoic acid biosynthesis I (B. subtilis)
- UDP-N-acetyl-D-mannosamine + Undecaprenyl diphospho N-acetyl-glucosamine ⇌ UDP + N-Acetyl-beta-D-mannosaminyl-1,4-N-acetyl-D- glucosaminyldiphosphoundecaprenol in the cytosol. UDP-N-acetyl-D-mannosamine:N-acetyl-beta-D-glucosaminyldiphosphoundecaprenol beta-1,4-N-acetylmannosaminyltransferase (EC 2.4.1.187), encoded by 1580_._171_._peg_._1188.

Steroid biosynthesis
- S-Adenosyl-L-methionine + Cycloartenol ⇌ S-Adenosyl-homocysteine + H+ + 24-Methylenecycloartanol in the cytosol. rxn07312 (EC 2.1.1.41), encoded by 1580_._171_._peg_._419.
- S-Adenosyl-L-methionine + Zymosterol ⇌ S-Adenosyl-homocysteine + H+ + Fecosterol in the cytosol. S-Adenosyl-L-methionine:zymosterol C-methyltransferase (EC 2.1.1.41), encoded by 1580_._171_._peg_._419.

fructan biosynthesis
- 2 Sucrose ⇌ D-Glucose + 1F-beta-D-Fructosylsucrose in the cytosol. sucrose:sucrose 1'-beta-D-fructosyltransferase (EC 2.4.1.99), encoded by 1580_._171_._peg_._1187.

glycerol degradation I
- Glycerol [cytosol] ⇌ Glycerol [extracellular]. glycerol transport in/out via diffusion reversible, encoded by 1580_._171_._peg_._2421 or 1580_._171_._peg_._2751.

citrate lyase activation
- ATP + Dephospho-CoA ⇌ Adenine + 2'-(5''-triphosphoribosyl)-3'-dephospho-CoA in the cytosol. ATP:3'-dephospho-CoA 5-triphosphoribosyltransferase (EC 2.4.2.52, 2.7.8.25), encoded by 1580_._171_._peg_._946.

Clavulanic acid biosynthesis
- L-Arginine + Glyceraldehyde3-phosphate ⇌ Phosphate + H+ + L-N2-(2-Carboxyethyl)arginine in the cytosol. rxn03762 (EC 2.5.1.66), encoded by 1580_._171_._peg_._1238 or 1580_._171_._peg_._936.

acetyl-CoA fermentation to butanoate II
- NADP + 3-Hydroxybutanoyl-CoA ⇌ NADPH + 2 H+ + Acetoacetyl-CoA in the cytosol. (S)-3-Hydroxybutanoyl-CoA:NADP+ oxidoreductase (EC 1.1.1.157, 1.1.1.36), encoded by 1580_._171_._peg_._1132.

Synthesis and degradation of ketone bodies
- H2O + Acetyl-CoA + Acetoacetyl-CoA → CoA + H+ + HMG-CoA in the cytosol. acetyl-CoA:acetoacetyl-CoA C-acetyltransferase (thioester-hydrolysing, carboxymethyl-forming) (EC 2.3.3.10, 4.1.3.5), encoded by 1580_._171_._peg_._229.

Phenylalanine, tyrosine and tryptophan biosynthesis
- NADP + Shikimate ⇌ NADPH + H+ + 3-Dehydroshikimate in the cytosol. Shikimate:NADP+ 3-oxidoreductase (EC 1.1.1.25, 1.1.1.282), encoded by 1580_._171_._peg_._2356.

1,3-propanediol biosynthesis (engineered)
- D-Glucose [extracellular] + H+ [extracellular] ⇌ D-Glucose [cytosol] + H+ [cytosol]. D-glucose transport in via proton symport, encoded by 1580_._171_._peg_._2782 or 1580_._171_._peg_._426.

Arachidonic acid metabolism
- 2 GSH + 15(S)-HPETE ⇌ H2O + Oxidized glutathione + 15(S)-HETE in the cytosol. Glutathione: 15-HPETE oxidoreductase (EC 1.11.1.9), encoded by 1580_._171_._peg_._2269.
- 2 GSH + 5(S)-HPETE ⇌ H2O + Oxidized glutathione + 5-HETE in the cytosol. Glutathione: 5-HPETE oxidoreductase (EC 1.11.1.9), encoded by 1580_._171_._peg_._2269.

Ether lipid metabolism
- CMP + 2 H+ + Plasmenylethanolamine ⇌ CDPethanolamine + 1-Alkenyl-2-acylglycerol in the cytosol. rxn07261 (EC 2.7.8.1), encoded by 1580_._171_._peg_._73.
- CDPethanolamine + 1-Alkyl-2-acylglycerol ⇌ CMP + 2 H+ + 1-Alkyl-2-acylglycerophosphoethanolamine in the cytosol. CDPethanolamine:1-alkyl-2-acylglycerol ethanolaminephosphotransferase (EC 2.7.8.1), encoded by 1580_._171_._peg_._73.

Lipoic acid metabolism
- ATP + Lipoate ⇌ PPi + Lipoyl-AMP in the cytosol. ATP:lipoate adenylyltransferase (EC 2.7.7.63), encoded by 1580_._171_._peg_._1582 or 1580_._171_._peg_._2324 or 1580_._171_._peg_._2710.

succinoglycan biosynthesis
- UDP-galactose + Undecaprenylphosphate ⇌ UMP + alpha-D-Galactosyl-diphosphoundecaprenol in the cytosol. UDP galactose:undecaprenyl-phosphate galactose phosphotransferase (EC 2.7.8.6), encoded by 1580_._171_._peg_._2718.

Selenocompound metabolism
- H+ + Selenophosphate + L-Seryl-tRNA(Sec) ⇌ Phosphate + L-Selenocysteinyl-tRNA(Sec) in the cytosol. selenophosphate:L-seryl-tRNASec selenium transferase (EC 2.9.1.1), encoded by 1580_._171_._peg_._1061 or 1580_._171_._peg_._2330.

Lysine degradation
- 2-Oxo-6-aminocaproate → H2O + H+ + delta1-Piperideine-2-carboxylate in the cytosol. 6-Amino-2-oxohexanoate cyclation, no gene assigned.
- H2O + NADP + Lysopine ⇌ NADPH + Pyruvate + L-Lysine + H+ in the cytosol. N2-(D-1-carboxylethyl)-L-lysine:NADP+ oxidoreductase (L-lysine-forming) (EC 1.5.1.16), encoded by 1580_._171_._peg_._1191.

Chloroalkane and chloroalkene degradation
- NAD + trans-3-Chloro-2-propene-1-ol ⇌ NADH + H+ + 3-Chloroallyl aldehyde in the cytosol. trans-3-Chloro-2-propene-1-ol:NAD+ oxidoreductase (EC 1.1.1.1), encoded by 1580_._171_._peg_._1501 or 1580_._171_._peg_._1660 or 1580_._171_._peg_._1887 or 1580_._171_._peg_._2031 or 1580_._171_._peg_._528 or 1580_._171_._peg_._684.
- NAD + cis-3-Chloro-2-propene-1-ol ⇌ NADH + H+ + cis-3-Chloroallyl aldehyde in the cytosol. cis-3-Chloro-2-propene-1-ol:NAD+ oxidoreductase (EC 1.1.1.1), encoded by 1580_._171_._peg_._1501 or 1580_._171_._peg_._1660 or 1580_._171_._peg_._1887 or 1580_._171_._peg_._2031 or 1580_._171_._peg_._528 or 1580_._171_._peg_._684.

Flavone and flavonol biosynthesis
- S-Adenosyl-L-methionine + Apigenin ⇌ S-Adenosyl-homocysteine + H+ + Acacetin in the cytosol. S-Adenosyl-L-methionine:5,7,4'-trihydroxyflavone 4'-O-methyltransferase (EC 2.1.1.75), encoded by 1580_._171_._peg_._2187 or 1580_._171_._peg_._354.

rubber biosynthesis
- Isopentenyldiphosphate + Farnesyldiphosphate → PPi + H+ + trans,trans,cis-Geranylgeranyl diphosphate in the cytosol. Farnesyl diphosphate:Isopentenyl diphosphate farnesyl cistransferase (EC 2.5.1.-), encoded by 1580_._171_._peg_._247.

Nitrogen metabolism
- H2O + NADP + Nitrite ⇌ NADPH + H+ + Nitrate in the cytosol. nitrite:NADP+ oxidoreductase (EC 1.7.1.2, 1.7.1.3), encoded by 1580_._171_._peg_._1537.

sophoraflavanone G biosynthesis
- DMAPP + Leachianone G ⇌ PPi + H+ + Sophoraflavanone G in the cytosol. dimethylallyl-diphosphate:leachianone-G 2''-dimethylallyltransferase (EC 2.5.1.71), encoded by 1580_._171_._peg_._657.
- DMAPP + Naringenin ⇌ PPi + H+ + Flavaprenin in the cytosol. dimethylallyl-diphosphate:naringenin 8-dimethylallyltransferase (EC 2.5.1.70), encoded by 1580_._171_._peg_._2739.

Naphthalene degradation
- NAD + (2-Naphthyl)methanol ⇌ NADH + H+ + 2-Naphthaldehyde in the cytosol. (2-naphthyl)methanol:NAD+ oxidoreductase (EC 1.1.1.1), encoded by 1580_._171_._peg_._1501 or 1580_._171_._peg_._1660 or 1580_._171_._peg_._1887 or 1580_._171_._peg_._2031 or 1580_._171_._peg_._528 or 1580_._171_._peg_._684.
- NAD + 1-Naphthalenemethanol ⇌ NADH + H+ + 1-Naphthaldehyde in the cytosol. 1-hydroxymethylnaphthalene:NAD+ oxidoreductase (EC 1.1.1.1), encoded by 1580_._171_._peg_._1501 or 1580_._171_._peg_._1660 or 1580_._171_._peg_._1887 or 1580_._171_._peg_._2031 or 1580_._171_._peg_._528 or 1580_._171_._peg_._684.

heterolactic fermentation
- NAD + 6-Phospho-D-gluconate ⇌ NADH + CO2 + D-Ribulose5-phosphate in the cytosol. rxn11040 (EC 1.1.1.343, 1.1.1.44), encoded by 1580_._171_._peg_._1620 or 1580_._171_._peg_._1693.

ATP biosynthesis
- ADP [cytosol] + Phosphate [cytosol] + 4 H+ [extracellular] ⇌ H2O [cytosol] + ATP [cytosol] + 3 H+ [cytosol]. F(1)-ATPase (EC 3.6.3.14, 7.1.2.2), encoded by 1580_._171_._peg_._938 and 1580_._171_._peg_._939 and 1580_._171_._peg_._940 and 1580_._171_._peg_._941 and 1580_._171_._peg_._942.

Carbon fixation in photosynthetic organisms
- Phosphate + D-fructose-6-phosphate → H2O + Acetylphosphate + D-Erythrose4-phosphate in the cytosol. D-fructose-6-phosphate D-erythrose-4-phosphate-lyase (adding phosphate; acetyl-phosphate-forming) (EC 4.1.2.22), encoded by 1580_._171_._peg_._1251.
- D-fructose-6-phosphate + Glyceraldehyde3-phosphate ⇌ D-Xylulose5-phosphate + D-Erythrose4-phosphate in the cytosol. D-Fructose 6-phosphate:D-glyceraldehyde-3-phosphate glycolaldehyde transferase (EC 2.2.1.1), encoded by 1580_._171_._peg_._105 or 1580_._171_._peg_._25.

D-Alanine metabolism
- L-Alanine ⇌ D-Alanine in the cytosol. alanine racemase (EC 5.1.1.1), encoded by 1580_._171_._peg_._1213 or 1580_._171_._peg_._21.
- ATP + 2 D-Alanine → ADP + Phosphate + H+ + Ala-Ala in the cytosol. D-AlanineD-Alanine ligase (ADP-forming) (EC 6.3.2.4), no gene assigned.

Citrate cycle (TCA cycle)
- L-Malate ⇌ H2O + Fumarate in the cytosol. (S)-malate hydro-lyase (fumarate-forming) (EC 4.2.1.2), encoded by 1580_._171_._peg_._1014.

Lipopolysaccharide biosynthesis
- CTP + KDO → PPi + H+ + CMP-KDO in the cytosol. CTP:3-deoxy-D-manno-octulosonate cytidylyltransferase (EC 2.7.7.38), encoded by 1580_._171_._peg_._248.

superpathway of methylglyoxal degradation
- D-Lactate + Ubiquinone-8 → Pyruvate + Ubiquinol-8 in the cytosol. D-lactate dehydrogenase (EC 1.1.-.-, 1.1.2.4, 1.1.5.-), encoded by 1580_._171_._peg_._1561 or 1580_._171_._peg_._240.

aerobic respiration I (cytochrome c)
- NADH + H+ + Ubiquinone-8 → NAD + Ubiquinol-8 in the cytosol. dihydronicotinamide adenine dinucleotide-coenzyme Q reductase (EC 1.6.5.2, 1.6.5.3, 1.6.5.9), encoded by 1580_._171_._peg_._1434.

dibenzothiophene desulfurization
- H2O + 2'-Hydroxybiphenyl-2-sulfinate ⇌ Sulfite + 2-Biphenylol in the cytosol. 2'-hydroxybiphenyl-2-sulfinate sulfohydrolase (EC 3.13.1.3), encoded by 1580_._171_._peg_._1986.

lactose degradation II
- H2O + 3-Ketolactose ⇌ beta-D-Glucose + 3-Keto-beta-D-galactose in the cytosol. 3-Ketolactose galactohydrolase (EC 3.2.1.23), encoded by 1580_._171_._peg_._1517.

Geraniol degradation
- NAD + 3-Hydroxy-5-methylhex-4-enoyl-CoA ⇌ NADH + H+ + 5-Methyl-3-oxo-4-hexenoyl-CoA in the cytosol. 3-hydroxy-5-methylhex-4-enoyl-CoA:NAD+ oxidoreductase (EC 1.1.1.35), encoded by 1580_._171_._peg_._1132.

Toluene degradation
- NAD + (Hydroxymethylphenyl)succinyl-CoA ⇌ NADH + H+ + Benzoylsuccinyl-CoA in the cytosol. (3S)-3-Hydroxyacyl-CoA:NAD+ oxidoreductase (EC 1.1.1.35), encoded by 1580_._171_._peg_._1132.

Carotenoid biosynthesis
- Violaxanthin ⇌ Neoxanthin in the cytosol. violaxanthin-neoxanthin isomerase (epoxide-opening) (EC 5.3.99.9), encoded by 1580_._171_._peg_._1161 or 1580_._171_._peg_._2193 or 1580_._171_._peg_._2226.
- 9'-cis-Neoxanthin ⇌ 9-cis-Violaxanthin in the cytosol. violaxanthin-neoxanthin isomerase (epoxide-opening) (EC 5.3.99.9), encoded by 1580_._171_._peg_._1161 or 1580_._171_._peg_._2193 or 1580_._171_._peg_._2226.

Cyanoamino acid metabolism
- (Z)-Phenylacetaldehyde oxime ⇌ H2O + Benzyl cyanide in the cytosol. (Z)-phenylacetaldehyde-oxime hydro-lyase (EC 4.99.1.7), encoded by 1580_._171_._peg_._1213.

ophiobolin F biosynthesis
- Isopentenyldiphosphate + Geranylgeranyl diphosphate → PPi + H+ + pendp in the cytosol. geranylgeranyl-diphosphate:isopentenyl-diphosphate transtransferase (EC 2.5.1.81), encoded by 1580_._171_._peg_._2738.

Metabolism of xenobiotics by cytochrome P450
- NADH + H+ + Chloral hydrate ⇌ H2O + NAD + Trichloroethanol in the cytosol. Trichloroethanol:NAD+ oxidoreductase (EC 1.1.1.1), encoded by 1580_._171_._peg_._1501 or 1580_._171_._peg_._1660 or 1580_._171_._peg_._1887 or 1580_._171_._peg_._2031 or 1580_._171_._peg_._528 or 1580_._171_._peg_._684.

Glycosphingolipid biosynthesis - ganglio series
- CMP-N-acetylneuraminate + GM3 ⇌ CMP + H+ + GD3 in the cytosol. CMP-N-acetylneuraminate:alpha-N-acetylneuraminyl-2,3-beta-D-galactoside alpha-2,8-N-acetylneuraminyltransferase (EC 2.4.99.8), encoded by 1580_._171_._peg_._640.
- H2O + GM1 ⇌ Galactose + GM2 in the cytosol. D-Galactosyl-N-acetyl-D-galactosaminyl-(N-acetylneuraminyl)-D- galactosyl-D-glucosylceramide galactohydrolase (EC 3.2.1.23), encoded by 1580_._171_._peg_._1517.

Drug metabolism - other enzymes
- H2O + H+ + 5'-Deoxy-5-fluorocytidine ⇌ NH3 + Doxifluridine in the cytosol. 5'-deoxy-5-fluorocytidine aminohydrolase (EC 3.5.4.5), encoded by 1580_._171_._peg_._643.

C5-Branched dibasic acid metabolism
- CO2 + 2-Oxobutyrate ⇌ H+ + Methyloxaloacetate in the cytosol. methyloxaloacetate carboxy-lyase (2-oxobutanoate-forming) (EC 4.1.1.3), encoded by 1580_._171_._peg_._518.

Tyrosine metabolism
- O2 + 2 p-hydroxyphenylpyruvate ⇌ 2 CO2 + 2 4-Hydroxyphenylacetate in the cytosol. 4-Hydroxyphenylpyruvate:oxygen oxidoreductase (decarboxylating) (EC 1.2.3.13), encoded by 1580_._171_._peg_._1441.
- NAD + 3,4-Dihydroxyphenylethyleneglycol ⇌ NADH + H+ + 3,4-Dihydroxymandelaldehyde in the cytosol. 3,4-Dihydroxyphenylethyleneglycol:NAD+ oxidoreductase (EC 1.1.1.1), encoded by 1580_._171_._peg_._1501 or 1580_._171_._peg_._1660 or 1580_._171_._peg_._1887 or 1580_._171_._peg_._2031 or 1580_._171_._peg_._528 or 1580_._171_._peg_._684.

sedoheptulose bisphosphate bypass
- ATP + Sedoheptulose7-phosphate ⇌ ADP + H+ + Sedoheptulose 1,7-bisphosphate in the cytosol. ATP:Sedoheptulose 7-phosphate 1-phosphotransferase (EC 2.7.1.11), encoded by 1580_._171_._peg_._2654 or 1580_._171_._peg_._2835.

pentose phosphate pathway (oxidative branch) I
- NADP + D-glucose-6-phosphate ⇌ NADPH + H+ + 6-phospho-D-glucono-1-5-lactone in the cytosol. D-glucose-6-phosphate:NADP+ 1-oxidoreductase (EC 1.1.1.363, 1.1.1.49), encoded by 1580_._171_._peg_._1689.

Folate biosynthesis
- ATP + L-Glutamate + Dihydropteroate → ADP + Phosphate + H+ + Dihydrofolate in the cytosol. 7,8-dihydropteroate:L-glutamate ligase (ADP-forming) (EC 6.3.2.12, 6.3.2.17), encoded by 1580_._171_._peg_._912 and 1580_._171_._peg_._912.
- ATP + L-Glutamate + Tetrahydrofolate → ADP + Phosphate + H+ + THF-L-glutamate in the cytosol. Tetrahydrofolate:L-glutamate gamma-ligase (ADP-forming) (EC 6.3.2.17), encoded by 1580_._171_._peg_._912 and 1580_._171_._peg_._912.

Xylene degradation
- NAD + CoA + Propanal ⇌ NADH + H+ + Propionyl-CoA in the cytosol. propanal:NAD+ oxidoreductase (CoA-acylating) (EC 1.2.1.-, 1.2.1.87), encoded by 1580_._171_._peg_._2767.

superpathway of pentose and pentitol degradation
- D-Arabinonate ⇌ H2O + 2-Dehydro-3-deoxy-D-xylonate in the cytosol. D-Arabinonate hydro-lyase (EC 4.2.1.5), encoded by 1580_._171_._peg_._1475.

glycine betaine biosynthesis IV (from glycine)
- S-Adenosyl-homocysteine + H+ + Dimethylglycine → S-Adenosyl-L-methionine + Sarcosine in the cytosol. S-adenosyl-L-methionine:sarcosine N-methyltransferase (EC 2.1.1.-, 2.1.1.156, 2.1.1.157), no gene assigned.

L-isoleucine degradation I
- NAD + CoA + 3MOP → NADH + CO2 + 2-Methylbutyryl-CoA in the cytosol. (S)-3-methyl-2-oxopentanoate:NAD+ 2-oxidoreductase (CoA-methylbutanoylating) (EC 1.2.1.-, 1.2.1.25), no gene assigned.

L-leucine degradation I
- NAD + CoA + 4MOP → NADH + CO2 + Isovaleryl-CoA in the cytosol. 4-methyl-2-oxopentanoate:NAD+ oxidoreductase (CoA-mehtylpropanoylating) (EC 1.2.1.25), no gene assigned.

superpathway of chorismate metabolism
- 1-4-Dihydroxy-2-naphthoate + Farnesylfarnesylgeraniol → CO2 + PPi + 2-Demethylmenaquinol 8 in the cytosol. 1,4-dihydroxy-2-naphthoate octaprenyltransferase (EC 2.5.1.74), no gene assigned.
- S-Adenosyl-L-methionine + 2-Demethylmenaquinol 8 → S-Adenosyl-homocysteine + H+ + Menaquinol 8 in the cytosol. S-adenosylmethione:2-demthylmenaquinole methyltransferase (menaquinone 8) (EC 2.1.1.163), no gene assigned.

enterobacterial common antigen biosynthesis
- UDP-N-acetylglucosamine + Undecaprenylphosphate → UMP + Undecaprenyl diphospho N-acetyl-glucosamine in the cytosol. UDP-N-acetyl-D-glucosamine:undecaprenyl-phosphate N-acetyl-D-glucosamine phosphotransferase (EC 2.7.8.33), no gene assigned.

Sulfur metabolism
- H2O + Homocysteine → NH3 + H+ + 2-Oxobutyrate + H2S in the cytosol. L-homocysteine hydrogen-sulfide-lyase (deaminating; 2-oxobutanoate-forming) (EC 4.4.1.2), no gene assigned.